AGORA2 Yersinia pseudotuberculosis PB1: Beta-alanine metabolism
Organism: Yersinia pseudotuberculosis PB1
8 reactions and 18 genes.

1. Aminobutyraldehyde Dehydrogenase, EC 1.2.1.-, 1.2.1.19, 1.2.1.3
   4-Aminobutanal + H2O + NAD+ → 4-Aminobutanoate + 2 H+ + NADH  (cytosol)
   Genes: (gapA or EL213_RS13445 or BZ16_RS08405 or exaC) or (EL213_RS06985 or asd or BZ16_RS17045)

2. 4-Aminobutyraldehyde:nad[c]+ oxidoreductase, EC 1.2.1.3
   4-Aminobutanal + H2O + NADP+ ⇌ 4-Aminobutanoate + 2 H+ + NADPH  (cytosol)
   Genes: exaC or gapA or EL213_RS13445 or BZ16_RS08405

3. Aspartate 1-Decarboxylase, EC 4.1.1.11, 4.1.1.15
   L-aspartate + H+ → beta-alanine + CO2  (cytosol)
   Genes: 502801.6.809.peg

4. beta-Alanyl-N(pai)-methyl-L-histidine hydrolase
   Anserine + H2O ⇌ 3-Methylhistidine + beta-alanine  (cytosol)
   Genes: WP_011191548.1

5. N-(D-1-carboxyethyl)-beta-alanine:NAD+ oxidoreductase(beta-alanine-forming)
   beta-Alanopine + H2O + NAD+ ⇌ beta-alanine + H+ + NADH + Pyruvate  (cytosol)
   Genes: EL213_RS07235 or BZ16_RS21480 or WP_011906343.1 or folA

6. N-Acetyl-beta-alanine amidohydrolase
   H2O + N-Acetyl-beta-alanine ⇌ Acetate + beta-alanine  (cytosol)
   Genes: WP_002210351.1 or WP_012413881.1 or BZ16_RS03005

7. beta-Alanyl-CoA cmmonia-lyase
   beta-Alanyl-CoA ⇌ H+ + Ammonium + acryloyl-CoA(4-)  (cytosol)
   Genes: BZ16_RS18670 or argH

8. Beta-Aminopropion Aldehyde:NAD+ Oxidoreductase
   beta-Aminopropion aldehyde + H2O + NAD+ → beta-alanine + 2 H+ + NADH  (cytosol)
   Genes: exaC or EL213_RS13445 or gapA or BZ16_RS08405